Reactions with no subsystem in Eubacterium saphenum ATCC 49989
Subsystem of Eubacterium saphenum ATCC 49989 (cgj-tang/MAMBO_MCMC_run), a genome-scale metabolic model of Eubacterium saphenum ATCC 49989. It holds 5 reactions and 3 genes.

- O-Acetyl-L-homoserine + Reduced thioredoxin + thiosulfate(2-) <=> acetate + H+ + L-homocysteine + Sulfite + Oxidized thioredoxin in the cytosol. O-Acetyl-L-homoserine acetate-lyase (EC 2.5.1.49), encoded by 592031.3.peg.260 [g31].
- Farnesyl diphosphate + 4 Isopentenyl diphosphate => all-trans-Heptaprenyl diphosphate + 4 Diphosphate in the cytosol. prenyl transferase (EC 2.5.1.30), no gene assigned.
- Glycerol 3-phosphate + Stearoyl-CoA (n-C18:0CoA) => 1-octadecanoyl-sn-glycerol 3-phosphate + CoA in the cytosol. Stearoyl-glycerol-3-phosphate O-acyltransferase, encoded by g.2572.peg.727 [g131] and g.2572.peg.304 [g130].
- GTP + Thymidine => dTMP + GDP + H+ in the cytosol. thymidine kinase GTPThymidine (EC 2.7.1.21), no gene assigned.
- 0.0079397 10-Formyltetrahydrofolate + 0.0079397 2-Demethylmenaquinone 8 + 0.0079397 5-Methyltetrahydrofolate + 0.0079397 acyl carrier protein + 0.0018061 Peptidoglycan polymer (n subunits) + 0.0079397 Adenosylcobalamin + 0.0018061 Anteisoheptadecanoyllipoteichoic acid (n=24), linked, unsubstituted + 0.0018061 Anteisoheptadecanoyllipoteichoic acid (n=24), linked, N-acetyl-D-glucosamine + 0.0018061 Anteisoheptadecanoyllipoteichoic acid (n=24), linked, D-alanine substituted + 0.0018061 Anteisoheptadecanoyllipoteichoic acid (n=24), linked, glucose substituted + 0.26756 L-alanine + 0.0079397 S-Adenosyl-L-methionine + 0.1934 L-argininium(1+) + 0.14833 L-asparagine + 0.14833 L-aspartate(1-) + 41.2914 ATP + 0.0079397 calcium(2+) + 0.0079397 Chloride + 0.0085871 cardiolipin (tetraoctadecanoyl, n-C18:0) + 0.0085871 cardiolipin (14-methyl-hexadecanoyl, anteiso-C17) + 0.0085871 cardiolipin (15-methyl-hexadecanoyl, iso-C17) + 0.0079397 CoA + 0.0079397 Co2+ + 0.026124 CTP + 0.0079397 Cu2+ + 0.056954 L-cysteine + 0.015979 dATP + 0.010897 dCTP + 0.010897 dGTP + DNA replication + 0.015979 dTTP + 0.0079397 FAD + 0.0079397 Fe2+ + 0.0079397 Fe3+ + 0.26101 L-glutamine + 0.26101 L-glutamate(1-) + 0.40933 Glycine + 0.0018061 glycerol teichoic acid (n=45), linked, unsubstituted + 0.0018061 glycerol teichoic acid (n=45), linked, D-ala substituted + 0.0018061 glycerol teichoic acid (n=45), linked, glucose substituted + 0.0079397 Reduced glutathione + 0.042403 GTP + 41.257 H+ + 0.081948 L-histidine + 0.0018061 Isoheptadecanoyllipoteichoic acid (n=24), linked, unsubstituted + 0.0018061 Isoheptadecanoyllipoteichoic acid (n=24), linked, N-acetyl-D-glucosamine + 0.0018061 Isoheptadecanoyllipoteichoic acid (n=24), linked, D-alanine substituted + 0.0018061 Isoheptadecanoyllipoteichoic acid (n=24), linked, glucose substituted + 0.27043 L-isoleucine + 0.0079397 potassium + 0.34746 L-leucine + 0.3237 L-lysinium(1+) + 0.1135 L-methionine + 0.0079397 magnesium + 0.0079397 Mn2+ + 0.0079397 Menaquinone 8 + 0.0079397 NAD+ + 0.0079397 NADP+ + 0.0085871 phosphatidylethanolamine (dioctadecanoyl, n-C18:0) + 0.0085871 Phosphatidylethanolamine (14-methyl-hexadecanoyl, anteiso-C17) + 0.0085871 Phosphatidylethanolamine (15-methyl-hexadecanoyl, iso-C17) + 0.0085871 Phosphatidylglycerol (dioctadecanoyl, n-C18:0) + 0.0085871 Phosphatidylglycerol (14-methyl-hexadecanoyl, anteiso-C17) + 0.0085871 Phosphatidylglycerol (15-methyl-hexadecanoyl, iso-C17) + 0.17619 L-phenylalanine + 0.0079397 Protoheme + 0.16103 L-proline + Protein biosynthesis + 0.0079397 Putrescine + 0.0079397 Pyridoxal 5'-phosphate + 0.0079397 Ubiquinone-8 + 0.0079397 Riboflavin + RNA transcription + 0.21675 L-serine + 0.0079397 Siroheme + 0.0079397 sulfate + 0.0079397 Spermidine + 0.0018061 Stearoyllipoteichoic acid (n=24), linked, unsubstituted + 0.0018061 Stearoyllipoteichoic acid (n=24), linked, N-acetyl-D-glucosamine + 0.0018061 Stearoyllipoteichoic acid (n=24), linked, D-alanine substituted + 0.0018061 Stearoyllipoteichoic acid (n=24), linked, glucose substituted + 0.0018061 minor teichoic acid (acetylgalactosamine glucose phosphate, n=30) + 0.0079397 5,6,7,8-Tetrahydrofolate + 0.0079397 Thiamine diphosphate + 0.18684 L-threonine + 0.054496 L-tryptophan + 0.11104 L-tyrosine + 0.0018061 Undecaprenyl diphosphate + 0.028225 UTP + 0.30772 L-valine + 0.0079397 Zinc => 0.0072242 Peptidoglycan polymer (n-1 subunits) + 41.257 ADP + 0.0079397 apoprotein + Produced biomass + 0.0079397 Cobinamide + 0.0079397 5,6-Dimethylbenzimidazole + 45.354 H2O + 41.2491 phosphate + 0.1849 Diphosphate in the cytosol. biomass0, no gene assigned.

Genes: 592031.3.peg.260, g.2572.peg.727, g.2572.peg.304